A KEGG organism pathway
Organism: Mucilaginibacter ginsenosidivorax (Prokaryotes > Bacteria > Bacteroidota > Mucilaginibacter)
Projected from a reference pathway through KEGG orthologs, so not all of it need apply to this organism.

## Reaction sequence 1
1. Acetyl-[acyl-carrier protein] + Malonyl-[acyl-carrier protein] => Acetoacetyl-[acp]. Acetyl-[acyl-carrier protein] + Malonyl-[acyl-carrier protein] <=> Acetoacetyl-[acp] + CO2 + Acyl-carrier protein (R04355, EC 2.3.1.179, 2.3.1.41). Catalysed by 3-oxoacyl-[acyl-carrier-protein] synthase I: FSB76_12340, FSB76_12435, FSB76_12445, FSB76_12525; 3-oxoacyl-[acyl-carrier-protein] synthase II: fabF (FSB76_15275).
2. Acetoacetyl-[acp] => (3R)-3-Hydroxybutanoyl-[acyl-carrier protein]. (3R)-3-Hydroxybutanoyl-[acyl-carrier protein] + NADP+ <=> Acetoacetyl-[acp] + NADPH + H+ (R04533, EC 1.1.1.100). Catalysed by 3-oxoacyl-[acyl-carrier protein] reductase: FSB76_01295, FSB76_01365, fabG (FSB76_05555), FSB76_08025, FSB76_09095, fabG (FSB76_12335), FSB76_16325, FSB76_16695, FSB76_20685, FSB76_31835.
3. (3R)-3-Hydroxybutanoyl-[acyl-carrier protein] => But-2-enoyl-[acyl-carrier protein]. (3R)-3-Hydroxybutanoyl-[acyl-carrier protein] <=> But-2-enoyl-[acyl-carrier protein] + H2O (R04428, EC 4.2.1.59). Catalysed by 3-hydroxyacyl-[acyl-carrier-protein] dehydratase: FSB76_12385, FSB76_12520; UDP-3-O-[3-hydroxymyristoyl] N-acetylglucosamine deacetylase / 3-hydroxyacyl-[acyl-carrier-protein] dehydratase: FSB76_14625.
4. But-2-enoyl-[acyl-carrier protein] => Butyryl-[acp]. Butyryl-[acp] + NAD+ <=> But-2-enoyl-[acyl-carrier protein] + NADH + H+ (R04429, EC 1.3.1.9). Catalysed by enoyl-[acyl-carrier protein] reductase I: FSB76_18755. Alternatively: Butyryl-[acp] + NADP+ <=> But-2-enoyl-[acyl-carrier protein] + NADPH + H+ (R04430, EC 1.3.1.10, 1.3.1.104). Catalysed by enoyl-[acyl-carrier protein] reductase I: FSB76_18755; enoyl-[acyl-carrier protein] reductase III: FSB76_12515.
5. Butyryl-[acp] + Malonyl-[acyl-carrier protein] => 3-Oxohexanoyl-[acp]. Butyryl-[acp] + Malonyl-[acyl-carrier protein] <=> 3-Oxohexanoyl-[acp] + CO2 + Acyl-carrier protein (R04952, EC 2.3.1.179, 2.3.1.41). Catalysed by 3-oxoacyl-[acyl-carrier-protein] synthase I: FSB76_12340, FSB76_12435, FSB76_12445, FSB76_12525; 3-oxoacyl-[acyl-carrier-protein] synthase II: fabF.
6. 3-Oxohexanoyl-[acp] => (3R)-3-Hydroxyhexanoyl-[acyl-carrier protein]. (3R)-3-Hydroxyhexanoyl-[acyl-carrier protein] + NADP+ <=> 3-Oxohexanoyl-[acp] + NADPH + H+ (R04953, EC 1.1.1.100). Catalysed by 3-oxoacyl-[acyl-carrier protein] reductase: FSB76_01295, FSB76_01365, fabG, FSB76_08025, FSB76_09095, FSB76_16325, FSB76_16695, FSB76_20685, FSB76_31835.
7. (3R)-3-Hydroxyhexanoyl-[acyl-carrier protein] => trans-Hex-2-enoyl-[acp]. (3R)-3-Hydroxyhexanoyl-[acyl-carrier protein] <=> trans-Hex-2-enoyl-[acp] + H2O (R04954, EC 4.2.1.59). Catalysed by 3-hydroxyacyl-[acyl-carrier-protein] dehydratase: FSB76_12385, FSB76_12520; UDP-3-O-[3-hydroxymyristoyl] N-acetylglucosamine deacetylase / 3-hydroxyacyl-[acyl-carrier-protein] dehydratase: FSB76_14625.
8. trans-Hex-2-enoyl-[acp] => Hexanoyl-[acp]. Hexanoyl-[acp] + NAD+ <=> trans-Hex-2-enoyl-[acp] + NADH + H+ (R04955, EC 1.3.1.9). Catalysed by enoyl-[acyl-carrier protein] reductase I: FSB76_18755. Alternatively: Hexanoyl-[acp] + NADP+ <=> trans-Hex-2-enoyl-[acp] + NADPH + H+ (R04956, EC 1.3.1.10, 1.3.1.104). Catalysed by enoyl-[acyl-carrier protein] reductase I: FSB76_18755; enoyl-[acyl-carrier protein] reductase III: FSB76_12515.
9. Hexanoyl-[acp] + Malonyl-[acyl-carrier protein] => 3-Oxooctanoyl-[acp]. Hexanoyl-[acp] + Malonyl-[acyl-carrier protein] <=> 3-Oxooctanoyl-[acp] + CO2 + Acyl-carrier protein (R04957, EC 2.3.1.179, 2.3.1.41). Catalysed by 3-oxoacyl-[acyl-carrier-protein] synthase I: FSB76_12340, FSB76_12435, FSB76_12445, FSB76_12525; 3-oxoacyl-[acyl-carrier-protein] synthase II: fabF.
10. 3-Oxooctanoyl-[acp] => (3R)-3-Hydroxyoctanoyl-[acyl-carrier protein]. (3R)-3-Hydroxyoctanoyl-[acyl-carrier protein] + NADP+ <=> 3-Oxooctanoyl-[acp] + NADPH + H+ (R04536, EC 1.1.1.100). Catalysed by 3-oxoacyl-[acyl-carrier protein] reductase: FSB76_01295, FSB76_01365, fabG, FSB76_08025, FSB76_09095, FSB76_16325, FSB76_16695, FSB76_20685, FSB76_31835.
11. (3R)-3-Hydroxyoctanoyl-[acyl-carrier protein] => trans-Oct-2-enoyl-[acp]. (3R)-3-Hydroxyoctanoyl-[acyl-carrier protein] <=> trans-Oct-2-enoyl-[acp] + H2O (R04537, EC 4.2.1.59). Catalysed by 3-hydroxyacyl-[acyl-carrier-protein] dehydratase: FSB76_12385, FSB76_12520; UDP-3-O-[3-hydroxymyristoyl] N-acetylglucosamine deacetylase / 3-hydroxyacyl-[acyl-carrier-protein] dehydratase: FSB76_14625.
12. trans-Oct-2-enoyl-[acp] => Octanoyl-[acp]. Octanoyl-[acp] + NAD+ <=> trans-Oct-2-enoyl-[acp] + NADH + H+ (R04958, EC 1.3.1.9). Catalysed by enoyl-[acyl-carrier protein] reductase I: FSB76_18755. Alternatively: Octanoyl-[acp] + NADP+ <=> trans-Oct-2-enoyl-[acp] + NADPH + H+ (R04959, EC 1.3.1.10, 1.3.1.104). Catalysed by enoyl-[acyl-carrier protein] reductase I: FSB76_18755; enoyl-[acyl-carrier protein] reductase III: FSB76_12515.
13. Octanoyl-[acp] + Malonyl-[acyl-carrier protein] => 3-Oxodecanoyl-[acp]. Octanoyl-[acp] + Malonyl-[acyl-carrier protein] <=> 3-Oxodecanoyl-[acp] + CO2 + Acyl-carrier protein (R04960, EC 2.3.1.179, 2.3.1.41). Catalysed by 3-oxoacyl-[acyl-carrier-protein] synthase I: FSB76_12340, FSB76_12435, FSB76_12445, FSB76_12525; 3-oxoacyl-[acyl-carrier-protein] synthase II: fabF.
14. 3-Oxodecanoyl-[acp] => (3R)-3-Hydroxydecanoyl-[acyl-carrier protein]. (3R)-3-Hydroxydecanoyl-[acyl-carrier protein] + NADP+ <=> 3-Oxodecanoyl-[acp] + NADPH (R04534, EC 1.1.1.100). Catalysed by 3-oxoacyl-[acyl-carrier protein] reductase: FSB76_01295, FSB76_01365, fabG, FSB76_08025, FSB76_09095, FSB76_16325, FSB76_16695, FSB76_20685, FSB76_31835.
15. (3R)-3-Hydroxydecanoyl-[acyl-carrier protein] => trans-Dec-2-enoyl-[acp]. (3R)-3-Hydroxydecanoyl-[acyl-carrier protein] <=> trans-Dec-2-enoyl-[acp] + H2O (R04535, EC 4.2.1.59). Catalysed by 3-hydroxyacyl-[acyl-carrier-protein] dehydratase: FSB76_12385, FSB76_12520; UDP-3-O-[3-hydroxymyristoyl] N-acetylglucosamine deacetylase / 3-hydroxyacyl-[acyl-carrier-protein] dehydratase: FSB76_14625.
16. trans-Dec-2-enoyl-[acp] => Decanoyl-[acp]. Decanoyl-[acp] + NAD+ <=> trans-Dec-2-enoyl-[acp] + NADH + H+ (R04961, EC 1.3.1.9). Catalysed by enoyl-[acyl-carrier protein] reductase I: FSB76_18755. Alternatively: Decanoyl-[acp] + NADP+ <=> trans-Dec-2-enoyl-[acp] + NADPH + H+ (R04962, EC 1.3.1.10, 1.3.1.104). Catalysed by enoyl-[acyl-carrier protein] reductase I: FSB76_18755; enoyl-[acyl-carrier protein] reductase III: FSB76_12515.
17. Decanoyl-[acp] + Malonyl-[acyl-carrier protein] => 3-Oxododecanoyl-[acp]. Decanoyl-[acp] + Malonyl-[acyl-carrier protein] <=> 3-Oxododecanoyl-[acp] + CO2 + Acyl-carrier protein (R04963, EC 2.3.1.179, 2.3.1.41). Catalysed by 3-oxoacyl-[acyl-carrier-protein] synthase I: FSB76_12340, FSB76_12435, FSB76_12445, FSB76_12525; 3-oxoacyl-[acyl-carrier-protein] synthase II: fabF.
18. 3-Oxododecanoyl-[acp] => (3R)-3-Hydroxydodecanoyl-[acyl-carrier protein]. (3R)-3-Hydroxydodecanoyl-[acyl-carrier protein] + NADP+ <=> 3-Oxododecanoyl-[acp] + NADPH + H+ (R04964, EC 1.1.1.100). Catalysed by 3-oxoacyl-[acyl-carrier protein] reductase: FSB76_01295, FSB76_01365, fabG, FSB76_08025, FSB76_09095, FSB76_16325, FSB76_16695, FSB76_20685, FSB76_31835.
19. (3R)-3-Hydroxydodecanoyl-[acyl-carrier protein] => trans-Dodec-2-enoyl-[acp]. (3R)-3-Hydroxydodecanoyl-[acyl-carrier protein] <=> trans-Dodec-2-enoyl-[acp] + H2O (R04965, EC 4.2.1.59). Catalysed by 3-hydroxyacyl-[acyl-carrier-protein] dehydratase: FSB76_12385, FSB76_12520; UDP-3-O-[3-hydroxymyristoyl] N-acetylglucosamine deacetylase / 3-hydroxyacyl-[acyl-carrier-protein] dehydratase: FSB76_14625.
20. trans-Dodec-2-enoyl-[acp] => Dodecanoyl-[acyl-carrier protein]. Dodecanoyl-[acyl-carrier protein] + NAD+ <=> trans-Dodec-2-enoyl-[acp] + NADH + H+ (R04724, EC 1.3.1.9). Catalysed by enoyl-[acyl-carrier protein] reductase I: FSB76_18755. Alternatively: Dodecanoyl-[acyl-carrier protein] + NADP+ <=> trans-Dodec-2-enoyl-[acp] + NADPH + H+ (R04725, EC 1.3.1.10, 1.3.1.104). Catalysed by enoyl-[acyl-carrier protein] reductase I: FSB76_18755; enoyl-[acyl-carrier protein] reductase III: FSB76_12515.
21. Dodecanoyl-[acyl-carrier protein] + Malonyl-[acyl-carrier protein] => 3-Oxotetradecanoyl-[acp]. Dodecanoyl-[acyl-carrier protein] + Malonyl-[acyl-carrier protein] <=> 3-Oxotetradecanoyl-[acp] + CO2 + Acyl-carrier protein (R04726, EC 2.3.1.179, 2.3.1.41). Catalysed by 3-oxoacyl-[acyl-carrier-protein] synthase I: FSB76_12340, FSB76_12435, FSB76_12445, FSB76_12525; 3-oxoacyl-[acyl-carrier-protein] synthase II: fabF.
22. 3-Oxotetradecanoyl-[acp] => (3R)-3-Hydroxytetradecanoyl-[acyl-carrier protein]. (3R)-3-Hydroxytetradecanoyl-[acyl-carrier protein] + NADP+ <=> 3-Oxotetradecanoyl-[acp] + NADPH + H+ (R04566, EC 1.1.1.100). Catalysed by 3-oxoacyl-[acyl-carrier protein] reductase: FSB76_01295, FSB76_01365, fabG, FSB76_08025, FSB76_09095, FSB76_16325, FSB76_16695, FSB76_20685, FSB76_31835.
23. (3R)-3-Hydroxytetradecanoyl-[acyl-carrier protein] => trans-Tetradec-2-enoyl-[acp]. (3R)-3-Hydroxytetradecanoyl-[acyl-carrier protein] <=> trans-Tetradec-2-enoyl-[acp] + H2O (R04568, EC 4.2.1.59). Catalysed by 3-hydroxyacyl-[acyl-carrier-protein] dehydratase: FSB76_12385, FSB76_12520; UDP-3-O-[3-hydroxymyristoyl] N-acetylglucosamine deacetylase / 3-hydroxyacyl-[acyl-carrier-protein] dehydratase: FSB76_14625.
24. trans-Tetradec-2-enoyl-[acp] => Tetradecanoyl-[acp]. Tetradecanoyl-[acp] + NAD+ <=> trans-Tetradec-2-enoyl-[acp] + NADH + H+ (R04966, EC 1.3.1.9). Catalysed by enoyl-[acyl-carrier protein] reductase I: FSB76_18755. Alternatively: Tetradecanoyl-[acp] + NADP+ <=> trans-Tetradec-2-enoyl-[acp] + NADPH + H+ (R04967, EC 1.3.1.10, 1.3.1.104). Catalysed by enoyl-[acyl-carrier protein] reductase I: FSB76_18755; enoyl-[acyl-carrier protein] reductase III: FSB76_12515.
25. Tetradecanoyl-[acp] + Malonyl-[acyl-carrier protein] => 3-Oxohexadecanoyl-[acp]. Tetradecanoyl-[acp] + Malonyl-[acyl-carrier protein] <=> 3-Oxohexadecanoyl-[acp] + CO2 + Acyl-carrier protein (R04968, EC 2.3.1.179, 2.3.1.41). Catalysed by 3-oxoacyl-[acyl-carrier-protein] synthase I: FSB76_12340, FSB76_12435, FSB76_12445, FSB76_12525; 3-oxoacyl-[acyl-carrier-protein] synthase II: fabF.
26. 3-Oxohexadecanoyl-[acp] => (3R)-3-Hydroxypalmitoyl-[acyl-carrier protein]. (3R)-3-Hydroxypalmitoyl-[acyl-carrier protein] + NADP+ <=> 3-Oxohexadecanoyl-[acp] + NADPH + H+ (R04543, EC 1.1.1.100). Catalysed by 3-oxoacyl-[acyl-carrier protein] reductase: FSB76_01295, FSB76_01365, fabG, FSB76_08025, FSB76_09095, FSB76_16325, FSB76_16695, FSB76_20685, FSB76_31835.
27. (3R)-3-Hydroxypalmitoyl-[acyl-carrier protein] => trans-Hexadec-2-enoyl-[acp]. (3R)-3-Hydroxypalmitoyl-[acyl-carrier protein] <=> trans-Hexadec-2-enoyl-[acp] + H2O (R04544, EC 4.2.1.59). Catalysed by 3-hydroxyacyl-[acyl-carrier-protein] dehydratase: FSB76_12385, FSB76_12520; UDP-3-O-[3-hydroxymyristoyl] N-acetylglucosamine deacetylase / 3-hydroxyacyl-[acyl-carrier-protein] dehydratase: FSB76_14625.
28. trans-Hexadec-2-enoyl-[acp] => Hexadecanoyl-[acp]. Hexadecanoyl-[acp] + NAD+ <=> trans-Hexadec-2-enoyl-[acp] + NADH + H+ (R04969, EC 1.3.1.9). Catalysed by enoyl-[acyl-carrier protein] reductase I: FSB76_18755. Alternatively: Hexadecanoyl-[acp] + NADP+ <=> trans-Hexadec-2-enoyl-[acp] + NADPH + H+ (R04970, EC 1.3.1.10, 1.3.1.104). Catalysed by enoyl-[acyl-carrier protein] reductase I: FSB76_18755; enoyl-[acyl-carrier protein] reductase III: FSB76_12515.

## Reaction sequence 2 (genes listed for only part of it)
1. Acetyl-CoA => Malonyl-CoA. ATP + Acetyl-CoA + HCO3- <=> ADP + Orthophosphate + Malonyl-CoA (R00742, EC 6.4.1.2). Catalysed by acetyl-CoA carboxylase, biotin carboxylase subunit: accC (FSB76_25815); acetyl-CoA carboxylase carboxyl transferase subunit alpha: FSB76_09135; acetyl-CoA carboxylase carboxyl transferase subunit beta: FSB76_30540; acetyl-CoA carboxylase biotin carboxyl carrier protein: accB (FSB76_17080).
2. Malonyl-CoA => Malonyl-[acyl-carrier protein]. Malonyl-CoA + Acyl-carrier protein <=> CoA + Malonyl-[acyl-carrier protein] (R01626, EC 2.3.1.39). Catalysed by [acyl-carrier-protein] S-malonyltransferase: fabD (FSB76_13650).
3. From the substrate of step 1: Acetyl-CoA => Acetyl-[acyl-carrier protein]. Reaction R01624. No gene is listed for this step.
4. Acetyl-[acyl-carrier protein] + Malonyl-[acyl-carrier protein] => Acetoacetyl-[acp]. Reaction R04355 (FSB76_12340, FSB76_12435, FSB76_12445, FSB76_12525, fabF), as in step 1 of reaction sequence 1.
- Alternative to steps 3-4: Acetyl-CoA + Malonyl-[acyl-carrier protein] => Acetoacetyl-[acp]. Acetyl-CoA + Malonyl-[acyl-carrier protein] <=> Acetoacetyl-[acp] + CoA + CO2 (R10707, EC 2.3.1.180). Catalysed by 3-oxoacyl-[acyl-carrier-protein] synthase III: FSB76_04035, FSB76_12500, FSB76_17075.

## Further reactions
- (S)-3-Hydroxyhexadecanoyl-CoA <=> 3-Oxopalmitoyl-CoA. (S)-3-Hydroxyhexadecanoyl-CoA + NAD+ <=> 3-Oxopalmitoyl-CoA + NADH + H+ (R04737, EC 1.1.1.35). Catalysed by 3-hydroxyacyl-CoA dehydrogenase: FSB76_27560.
- 3-Oxopalmitoyl-CoA <=> Tetradecanoyl-CoA + Acetyl-CoA. Tetradecanoyl-CoA + Acetyl-CoA <=> CoA + 3-Oxopalmitoyl-CoA (R03991, EC 2.3.1.16). Catalysed by acetyl-CoA acyltransferase: FSB76_27565.
- (S)-3-Hydroxytetradecanoyl-CoA <=> 3-Oxotetradecanoyl-CoA. (S)-3-Hydroxytetradecanoyl-CoA + NAD+ <=> 3-Oxotetradecanoyl-CoA + NADH (R04739, EC 1.1.1.35). Catalysed by 3-hydroxyacyl-CoA dehydrogenase: FSB76_27560.
- 3-Oxotetradecanoyl-CoA <=> Lauroyl-CoA + Acetyl-CoA. Lauroyl-CoA + Acetyl-CoA <=> CoA + 3-Oxotetradecanoyl-CoA (R03858, EC 2.3.1.16). Catalysed by acetyl-CoA acyltransferase: FSB76_27565.
- (S)-3-Hydroxydodecanoyl-CoA <=> 3-Oxododecanoyl-CoA. (S)-3-Hydroxydodecanoyl-CoA + NAD+ <=> 3-Oxododecanoyl-CoA + NADH + H+ (R04741, EC 1.1.1.35). Catalysed by 3-hydroxyacyl-CoA dehydrogenase: FSB76_27560.
- 3-Oxododecanoyl-CoA <=> Decanoyl-CoA + Acetyl-CoA. Decanoyl-CoA + Acetyl-CoA <=> CoA + 3-Oxododecanoyl-CoA (R04742, EC 2.3.1.16). Catalysed by acetyl-CoA acyltransferase: FSB76_27565.
- (S)-Hydroxydecanoyl-CoA <=> 3-Oxodecanoyl-CoA. (S)-Hydroxydecanoyl-CoA + NAD+ <=> 3-Oxodecanoyl-CoA + NADH + H+ (R04743, EC 1.1.1.35). Catalysed by 3-hydroxyacyl-CoA dehydrogenase: FSB76_27560.
- 3-Oxodecanoyl-CoA <=> Octanoyl-CoA + Acetyl-CoA. Octanoyl-CoA + Acetyl-CoA <=> CoA + 3-Oxodecanoyl-CoA (R03778, EC 2.3.1.16). Catalysed by acetyl-CoA acyltransferase: FSB76_27565.
- (S)-3-Hydroxyoctanoyl-CoA <=> 3-Oxooctanoyl-CoA. (S)-3-Hydroxyoctanoyl-CoA + NAD+ <=> 3-Oxooctanoyl-CoA + NADH + H+ (R04745, EC 1.1.1.35). Catalysed by 3-hydroxyacyl-CoA dehydrogenase: FSB76_27560.
- 3-Oxooctanoyl-CoA <=> Hexanoyl-CoA + Acetyl-CoA. Hexanoyl-CoA + Acetyl-CoA <=> CoA + 3-Oxooctanoyl-CoA (R04747, EC 2.3.1.16). Catalysed by acetyl-CoA acyltransferase: FSB76_27565.
- (S)-Hydroxyhexanoyl-CoA <=> 3-Oxohexanoyl-CoA. (S)-Hydroxyhexanoyl-CoA + NAD+ <=> 3-Oxohexanoyl-CoA + NADH + H+ (R04748, EC 1.1.1.35). Catalysed by 3-hydroxyacyl-CoA dehydrogenase: FSB76_27560.
- 3-Oxohexanoyl-CoA <=> Butanoyl-CoA + Acetyl-CoA. Acetyl-CoA + Butanoyl-CoA <=> CoA + 3-Oxohexanoyl-CoA (R01177, EC 2.3.1.16, 2.3.1.9). Catalysed by acetyl-CoA C-acetyltransferase: FSB76_04645; acetyl-CoA acyltransferase: FSB76_27565.
- (S)-3-Hydroxybutanoyl-CoA <=> Acetoacetyl-CoA. (S)-3-Hydroxybutanoyl-CoA + NAD+ <=> Acetoacetyl-CoA + NADH + H+ (R01975, EC 1.1.1.35). Catalysed by 3-hydroxyacyl-CoA dehydrogenase: FSB76_27560.
- Acetoacetyl-CoA <=> Acetyl-CoA. 2 Acetyl-CoA <=> CoA + Acetoacetyl-CoA (R00238, EC 2.3.1.16, 2.3.1.9). Catalysed by acetyl-CoA C-acetyltransferase: FSB76_04645; acetyl-CoA acyltransferase: FSB76_27565.
- Hexadecanoic acid => Palmitoyl-CoA. ATP + Hexadecanoic acid + CoA <=> AMP + Palmitoyl-CoA + Diphosphate (R01280, EC 6.2.1.3). Catalysed by long-chain-fatty-acid---CoA ligase: FSB76_27570, FSB76_28970.
- Hexadecanoyl-[acp] => 3-Oxostearoyl-[acp]. Hexadecanoyl-[acp] + Malonyl-[acyl-carrier protein] <=> 3-Oxostearoyl-[acp] + Acyl-carrier protein + CO2 (R07762, EC 2.3.1.179, 2.3.1.41). Catalysed by 3-oxoacyl-[acyl-carrier-protein] synthase I: FSB76_12340, FSB76_12435, FSB76_12445, FSB76_12525; 3-oxoacyl-[acyl-carrier-protein] synthase II: fabF.
- 3-Oxostearoyl-[acp] => (3R)-3-Hydroxyoctadecanoyl-[acyl-carrier protein]. 3-Oxostearoyl-[acp] + NADPH + H+ <=> (3R)-3-Hydroxyoctadecanoyl-[acyl-carrier protein] + NADP+ (R07763, EC 1.1.1.100). Catalysed by 3-oxoacyl-[acyl-carrier protein] reductase: FSB76_01295, FSB76_01365, fabG, FSB76_08025, FSB76_09095, FSB76_16325, FSB76_16695, FSB76_20685, FSB76_31835.
- (3R)-3-Hydroxyoctadecanoyl-[acyl-carrier protein] => (2E)-Octadecenoyl-[acp]. (3R)-3-Hydroxyoctadecanoyl-[acyl-carrier protein] <=> (2E)-Octadecenoyl-[acp] + H2O (R07764, EC 2.3.1.-, 4.2.1.-). Catalysed by 3-hydroxyacyl-[acyl-carrier-protein] dehydratase: FSB76_12385, FSB76_12520.
- (2E)-Octadecenoyl-[acp] => Octadecanoyl-[acyl-carrier protein]. (2E)-Octadecenoyl-[acp] + NADH + H+ <=> Octadecanoyl-[acyl-carrier protein] + NAD+ (R07765, EC 1.3.1.9). Catalysed by enoyl-[acyl-carrier protein] reductase I: FSB76_18755.
- Links Octadecanoyl-[acyl-carrier protein] and Oleoyl-[acyl-carrier protein]. Octadecanoyl-[acyl-carrier protein] + 2 Reduced ferredoxin + Oxygen + 2 H+ <=> Oleoyl-[acyl-carrier protein] + 2 Oxidized ferredoxin + 2 H2O (R03370, EC 1.14.19.2). Catalysed by acyl-[acyl-carrier protein] desaturase: FSB76_07675.
- Links Stearoyl-CoA and Oleoyl-CoA. Stearoyl-CoA + 2 Ferrocytochrome b5 + Oxygen + 2 H+ <=> Oleoyl-CoA + 2 Ferricytochrome b5 + 2 H2O (R02222, EC 1.14.19.1). Catalysed by stearoyl-CoA desaturase (Delta-9 desaturase): FSB76_11840.

Name of this pathway: Fatty acid metabolism - Mucilaginibacter ginsenosidivorax
KEGG pathway mgk01212
Class: Pathway map

## Modules complete in this genome
- beta-Oxidation, acyl-CoA synthesis (M00086)
- Fatty acid biosynthesis, initiation (M00082)
- Fatty acid biosynthesis, elongation (M00083)
